AGORA2 Clostridium butyricum DSM 10702, a genome-scale metabolic model of Clostridium butyricum DSM 10702: subsystems with one or two reactions

Aminobenzoate degradation
- 4-nitrophenyl phosphate(2-) + H2O -> H+ + phosphate + 4-Hydroxynitrobenzene, p-Nitrophenol in the cytosol. 4-Nitrophenyl phosphate phosphohydrolase (EC 3.1.3.1, 3.1.3.2, 3.1.3.41), encoded by g.31994.CDS.2377.

Phosphonate and phosphinate metabolism
- (2-Aminoethyl)phosphonate + Pyruvate -> L-alanine + Phosphonoacetaldehyde in the cytosol. 2 aminoethylphosphonate pyruvate transaminase (EC 2.6.1.37), encoded by g.31994.CDS.1826 or g.31994.CDS.2372.

Ascorbate and aldarate metabolism
- L-ascorbate-6-phosphate + H2O -> 3-keto-L-gulonate-6-phosphate + H+ in the cytosol. L-ascorbate 6-phosphate lactonase (EC 3.1.1.-), encoded by g.31994.CDS.680.

Benzoate degradation
- 2-Carboxy-2,5-dihydro-5-oxofuran-2-acetate + H+ -> 5-Oxo-4,5-dihydrofuran-2-acetate + CO2 in the cytosol. 4-carboxymuconolactone decarboxylase (EC 4.1.1.44), encoded by g.31994.CDS.233.

Cholesterol metabolism
- Dimethylallyl diphosphate + Isopentenyl diphosphate -> Geranyl diphosphate + Diphosphate in the cytosol. Dimethylallyltranstransferase (EC 2.5.1.1), encoded by unknown gene and g.31994.CDS.2320 and unknown genes.
- Geranyl diphosphate + Isopentenyl diphosphate -> Farnesyl diphosphate + Diphosphate in the cytosol. Geranyltranstransferase (EC 2.5.1.10), encoded by unknown gene and g.31994.CDS.2320 and unknown genes.

Nucleotide sugar metabolism
- dTTP + D-Glucose 1-phosphate + H+ -> dTDP-glucose(2-) + Diphosphate in the cytosol. Glucose-1-Phosphate Thymidylyltransferase (EC 2.7.7.24), encoded by g.31994.CDS.798.
- dTDP-glucose(2-) -> dTDP-4-dehydro-6-deoxy-alpha-D-glucose(2-) + H2O in the cytosol. DTDPglucose 4, 6-Dehydratase (EC 4.2.1.46), encoded by g.31994.CDS.852 or g.31994.CDS.683.

Heparan sulfate degradation
- H2O + Lactulose -> D-Fructose + D-Galactose in the cytosol. B-galactosidase (Lactulose), encoded by 1316931.3.2448_12.peg or 1316931.3.2453_16.peg or 1316931.3.3167_16.peg.

Lipopolysaccharide biosynthesis
- phosphate + Sucrose <-> D-Fructose + D-Glucose 1-phosphate in the cytosol. Glucosyltransferase IV, reversible (EC 2.4.1.-), encoded by g.31994.CDS.2823.
- dTDP-4-dehydro-6-deoxy-L-mannose(2-) + H+ + NADPH <-> dTDP-L-rhamnose + NADP+ in the cytosol. dTDP-4-dehydrorhamnose reductase, reversible (EC 1.1.1.133), encoded by g.31994.CDS.905.

tRNA Charging
- L-Glutamyl-tRNA(Glu) + H+ + NADPH -> L-Glutamate 1-semialdehyde + NADP+ + tRNA (Glu) in the cytosol. glutamyl-tRNA reductase (EC 1.2.1.70), encoded by g.31994.CDS.1235.
- ATP + L-glutamate + tRNA (Glu) -> AMP + L-Glutamyl-tRNA(Glu) + Diphosphate in the cytosol. Glutamyl-tRNA synthetase (EC 6.1.1.17), encoded by g.31994.CDS.1641.

Tetrahydrobiopterin metabolism
- GTP + H2O -> 7,8-dihydroneopterin 3-triphosphate(4-) + Formate + H+ in the cytosol. GTP Cyclohydrolase I (EC 3.5.4.16), encoded by 1316931.3.1809_1.peg.

Miscellaneous
- CO2 + H2O <-> H+ + Bicarbonate in the cytosol. Carboxylic Acid Dissociation (EC 4.2.1.1), encoded by g.31994.CDS.629.

Selenoamino acid metabolism
- H2O + selenomethionine <-> 2-Oxobutanoate + Methaneselenol + Ammonium in the cytosol. Cystathionine Gamma-Lyase (EC 4.4.1.1), encoded by 1316931.3.2673.peg.
- ATP + H2O + Selenide -> AMP + phosphate + Selenophosphate in the cytosol. Selenophosphate Synthase (EC 2.7.9.3), encoded by g.31994.CDS.2874.

Biosynthesis of siderophore group nonribosomal peptides
- H2O + Isochorismate -> 2,3-Dihydro-2,3-dihydroxybenzoate + Pyruvate in the cytosol. isochorismatase (EC 3.3.2.1), encoded by g.31994.CDS.3094 or g.31994.CDS.17 or g.31994.CDS.2421.
- Isochorismate -> Pyruvate + Salicylic acid, o-Hydroxybenzoic acid in the cytosol. Isochorismate pyruvate-lyase (salicylate-forming) (EC 4.1.99.-), encoded by g.31994.CDS.2279.

Inositol phosphate metabolism
- myo-inositol + NAD+ -> 2-Inosose + H+ + NADH in the cytosol. inositol 2 dehydrogenase (EC 1.1.1.18), encoded by g.31994.CDS.1214.

Squalene and cholesterol synthesis
- Isopentenyl diphosphate <-> Dimethylallyl diphosphate in the cytosol. Isopentenyl-Diphosphate D-Isomerase (EC 5.3.3.2), encoded by g.31994.CDS.3797.

Naphthalene degradation
- 2-Methylnaphthalene + Fumarate -> Naphthyl-2-methyl-succinic acid in the cytosol. Spore photoproduct lyase (EC 4.1.99.-), encoded by g.31994.CDS.2279.
- Naphthyl-2-methyl-succinic acid + Succinyl-CoA <-> Naphthyl-2-methyl-succinyl-CoA + Succinate in the cytosol. Acetyl-CoA:acetoacetyl-CoA transferase, alpha subunit (EC 2.8.3.8) (EC 2.8.3.-), encoded by unknown gene and (g.31994.CDS.264 or g.31994.CDS.2646).

Aminophosphonate metabolism
- H2O + Phosphonoacetaldehyde -> Acetaldehyde + phosphate in the cytosol. phosphonoacetaldehyde hydrolase (EC 3.11.1.1), encoded by g.31994.CDS.1731.

Oxidative phosphorylation
- H2O + Diphosphate -> H+ + 2 phosphate in the cytosol. Inorganic Diphosphatase (EC 3.6.1.1), encoded by g.31994.CDS.1251.

ROS detoxification
- 2 H+ + 2 superoxide -> Hydrogen peroxide + O2 in the cytosol. Superoxide Dismutase (EC 1.15.1.1), encoded by g.31994.CDS.3642.
- Hydrogen peroxide + Reduced thioredoxin -> 2 H2O + Oxidized thioredoxin in the cytosol. hydrogen peroxide reductase (thioredoxin) (EC 1.11.1.7), encoded by g.31994.CDS.1059 or g.31994.CDS.3333 or g.31994.CDS.2175.